Fatty Acid Degradation in Ligilactobacillus salivarius
Subsystem of Lactobacillus salivarius strain L21 (Tjmoutinho/Lactobacillus), a genome-scale metabolic model of Ligilactobacillus salivarius. It holds 3 reactions and 5 genes.
The model file names no subsystems; reactions are grouped by the subsystem or pathway that their identifiers have in BiGG, VMH, KEGG or MetaCyc, so a group may be only a fragment of its pathway.

1. (S)-3-Hydroxybutanoyl-CoA:NAD+ oxidoreductase (rxn01451_c), EC 1.1.1.211, 1.1.1.35
   NAD + (S)-3-Hydroxybutyryl-CoA <=> NADH + H+ + Acetoacetyl-CoA  (cytosol)
   Genes: 1624__SBML_DOT3SBML_DOT__peg_._1768 or 1624__SBML_DOT3SBML_DOT__peg_._1768

2. primary_alcohol:NAD+ oxidoreductase (rxn05871_c), EC 1.1.1.1, 1.1.1.71
   NAD + 1-Alcohol <=> NADH + H+ + RCHO  (cytosol)
   Genes: 1624__SBML_DOT3SBML_DOT__peg_._1416 or 1624__SBML_DOT3SBML_DOT__peg_._1511 or 1624__SBML_DOT3SBML_DOT__peg_._1603 or 1624__SBML_DOT3SBML_DOT__peg_._1701

3. Acetyl-CoA:acetyl-CoA C-acetyltransferase (rxn00178_c), EC 2.3.1.9
   2 Acetyl-CoA => CoA + Acetoacetyl-CoA  (cytosol)

Genes: 1624__SBML_DOT3SBML_DOT__peg_._1768, 1624__SBML_DOT3SBML_DOT__peg_._1416, 1624__SBML_DOT3SBML_DOT__peg_._1511, 1624__SBML_DOT3SBML_DOT__peg_._1603, 1624__SBML_DOT3SBML_DOT__peg_._1701